Lactobacillus agilis strain UMNLA2 (Tjmoutinho/Lactobacillus): Naphthalene degradation
Organism: Ligilactobacillus agilis
7 reactions and 4 genes.
The model file names no subsystems; reactions are grouped by the subsystem or pathway that their identifiers have in BiGG, VMH, KEGG or MetaCyc, so a group may be only a fragment of its pathway.

1. rxn04723 (rxn04723_c), EC 1.2.1.-
   H2O + NAD + 3-Methylsalicylaldehyde ⇌ NADH + 2 H+ + 3-Methylsalicylate  (cytosol)
   Genes: 1601_._11_._peg_._1360

2. (2-naphthyl)methanol:NAD+ oxidoreductase (rxn04736_c), EC 1.1.1.1
   NAD + (2-Naphthyl)methanol ⇌ NADH + H+ + 2-Naphthaldehyde  (cytosol)
   Genes: 1601_._11_._peg_._1253 or 1601_._11_._peg_._14 or 1601_._11_._peg_._531

3. rxn04737 (rxn04737_c), EC 1.2.1.-
   H2O + NAD + 2-Naphthaldehyde ⇌ NADH + 2 H+ + 2-Naphthoic acid  (cytosol)
   Genes: 1601_._11_._peg_._1360

4. salicylaldehyde:NAD+ oxidoreductase (rxn02107_c), EC 1.2.1.-, 1.2.1.65
   H2O + NAD + Salicylaldehyde ⇌ NADH + 2 H+ + SALC  (cytosol)
   Genes: 1601_._11_._peg_._1360

5. 1-hydroxymethylnaphthalene:NAD+ oxidoreductase (rxn04726_c), EC 1.1.1.1
   NAD + 1-Naphthalenemethanol ⇌ NADH + H+ + 1-Naphthaldehyde  (cytosol)
   Genes: 1601_._11_._peg_._1253 or 1601_._11_._peg_._14 or 1601_._11_._peg_._531

6. rxn04727 (rxn04727_c), EC 1.2.1.-
   H2O + NAD + 1-Naphthaldehyde ⇌ NADH + 2 H+ + 1-Naphthoic acid  (cytosol)
   Genes: 1601_._11_._peg_._1360

7. rxn04744 (rxn04744_c), EC 1.2.1.-
   H2O + NAD + 4-Hydroxymethylsalicylaldehyde ⇌ NADH + 2 H+ + 4-Hydroxymethylsalicylate  (cytosol)
   Genes: 1601_._11_._peg_._1360

Genes: 1601_._11_._peg_._1360, 1601_._11_._peg_._1253, 1601_._11_._peg_._14, 1601_._11_._peg_._531